One subsystem of Path2Models BMID000000141851, a genome-scale metabolic model of Opitutus terrae (strain DSM 11246 / PB90-1): 1 reaction and 2 genes.
The model assigns no subsystems; reactions are grouped by the KEGG pathway of their KEGG reaction, so a group may be only a fragment of its pathway. Arrows are two-way because the pipeline did not curate directions.

1. chorismate hydroxymutase, EC 5.4.4.2, 5.4.99.6
   chorismate(2-) <=> isochorismate(2-)  (intracellular)
   Genes: Oter_3649 or MetaCyc_GHBR_3714_MONOMER
   KEGG R01717

Genes: Oter_3649, MetaCyc_GHBR_3714_MONOMER

Subsystem: Biosynthesis of siderophore group nonribosomal peptides